iCN718 strain model 1100841.3: Glycine, serine and threonine metabolism
Organism: Acinetobacter baumannii strain 1100841.3
20 reactions and 36 genes.

1. Aspartate kinase, EC 2.7.2.4
   L-Aspartate + ATP C10H12N5O13P3 → 4-Phospho-L-aspartate + ADP C10H12N5O10P2  (cytosol)
   Genes: ABAYE2596

2. Aspartate-semialdehyde dehydrogenase, EC 1.2.1.11
   4-Phospho-L-aspartate + H+ + Nicotinamide adenine dinucleotide phosphate - reduced → L-Aspartate 4-semialdehyde + Nicotinamide adenine dinucleotide phosphate + Phosphate  (cytosol)
   Genes: ABAYE3348

3. Homoserine kinase, EC 2.7.1.39
   ATP C10H12N5O13P3 + L-Homoserine → ADP C10H12N5O10P2 + H+ + O-Phospho-L-homoserine  (cytosol)
   Genes: ABAYE0244

4. Threonine synthase, EC 4.2.3.1
   H2O + O-Phospho-L-homoserine → Phosphate + L-Threonine  (cytosol)
   Genes: ABAYE3531

5. L-threonine deaminase, EC 4.3.1.19
   L-Threonine → 2-Oxobutanoate + Ammonium  (cytosol)
   Genes: ABAYE0691 or ABAYE1083 or ABAYE1649

6. Threonyl-tRNA synthetase, EC 6.1.1.3
   ATP C10H12N5O13P3 + L-Threonine + TRNA(Thr) → AMP C10H12N5O7P + Diphosphate + L-Threonyl-tRNA(Thr)  (cytosol)
   Genes: ABAYE3169

7. Phosphoglycerate dehydrogenase, EC 1.1.1.95
   3-Phospho-D-glycerate + Nicotinamide adenine dinucleotide → 3-Phosphohydroxypyruvate + H+ + Nicotinamide adenine dinucleotide - reduced  (cytosol)
   Genes: ABAYE0332

8. Phosphoserine transaminase, EC 2.6.1.52
   3-Phosphohydroxypyruvate + L-Glutamate → 2-Oxoglutarate + O-Phospho-L-serine  (cytosol)
   Genes: ABAYE0877

9. DABAAT, EC 2.6.1.76
   L-2,4-Diaminobutanoate + 2-Oxoglutarate + 2 H+ → L-Aspartate 4-semialdehyde + L-Glutamate  (cytosol)
   Genes: ABAYE1026

10. Phosphoserine phosphatase (L-serine), EC 3.1.3.3
   H2O + O-Phospho-L-serine → Phosphate + L-Serine  (cytosol)
   Genes: ABAYE0098

11. L-serine deaminase, EC 4.3.1.15, 4.3.1.17, 4.3.1.19
   L-Serine ⇌ Ammonium + Pyruvate  (cytosol)
   Genes: ABAYE2377 or (ABAYE0691 or ABAYE1083 or ABAYE1649)

12. D-serine deaminase, EC 4.3.1.18
   D-Serine ⇌ Ammonium + Pyruvate  (cytosol)
   Genes: ABAYE2819

13. Seryl-tRNA synthetase, EC 6.1.1.11
   ATP C10H12N5O13P3 + L-Serine + TRNA(Ser) → AMP C10H12N5O7P + Diphosphate + L-Seryl-tRNA(Ser)  (cytosol)
   Genes: ABAYE0757

14. Glycine hydroxymethyltransferase, reversible, EC 2.1.2.1
   L-Serine + 5,6,7,8-Tetrahydrofolate ⇌ Glycine + H2O + 5,10-Methylenetetrahydrofolate  (cytosol)
   Genes: ABAYE2577 or ABAYE2646

15. Glycyl-tRNA synthetase, EC 6.1.1.14
   ATP C10H12N5O13P3 + Glycine + TRNA(Gly) → AMP C10H12N5O7P + Glycyl-tRNA(Gly) + Diphosphate  (cytosol)
   Genes: ABAYE0367 and ABAYE0368

16. Dihydrolipoamide dehydrogenase
   Dihydrolipoyl carrier protein LarG + Nicotinamide adenine dinucleotide → H+ + Lipoyl carrier protein LarG + Nicotinamide adenine dinucleotide - reduced  (cytosol)
   Genes: ABAYE0505 or ABAYE0782 or ABAYE1945

17. Betaine-aldehyde dehydrogenase, EC 1.2.1.8
   Betaine aldehyde + H2O + Nicotinamide adenine dinucleotide → Glycine betaine + 2 H+ + Nicotinamide adenine dinucleotide - reduced  (cytosol)
   Genes: ABAYE1066 or ABAYE2867

18. BEF
   Betaine aldehyde + Flavin adenine dinucleotide oxidized + H2O → Flavin adenine dinucleotide reduced + Glycine betaine + 2 H+  (cytosol)
   Genes: ABAYE2868

19. CAOPT
   Aminoacetone + O2 ⇌ Hydrogen peroxide + Methylglyoxal + Ammonia  (cytosol)
   Genes: tynA

20. Aldose reductase (methylglyoxal), EC 1.1.1, 1.1.1.-
   H+ + Methylglyoxal + Nicotinamide adenine dinucleotide phosphate - reduced → Acetol cytosol + Nicotinamide adenine dinucleotide phosphate  (cytosol)
   Genes: ABAYE0043 or ABAYE0109 or ABAYE0479 or ABAYE1356 or ABAYE2589 or ABAYE2607 or ABAYE2613 or ABAYE2845 or ABAYE3187 or ABAYE3378

Genes: ABAYE2596, ABAYE3348, ABAYE0244, ABAYE3531, ABAYE0332, ABAYE0505, ABAYE0782, ABAYE1945, ABAYE2377, ABAYE0691, ABAYE1083, ABAYE1649, ABAYE3169, ABAYE0757, ABAYE0367, ABAYE0368, ABAYE1026, ABAYE1066, ABAYE2867, ABAYE0043, ABAYE0109, ABAYE0479, ABAYE1356, ABAYE2589, ABAYE2607, ABAYE2613, ABAYE2845, ABAYE3187, ABAYE3378, ABAYE2819, ABAYE2868, tynA, ABAYE2577, ABAYE2646, ABAYE0098, ABAYE0877